De Novo Triacylglycerol Biosynthesis TG(18:3(9Z,12Z,15Z)/18:4(6Z,9Z,12Z,15Z)/20:0) (SMP0075841, PW076857)

Organism: Bos taurus
Category: Metabolic

Summary
A triglyceride (TG, triacylglycerol, TAG, or triacylglyceride) is an ester derived from glycerol and three fatty acids. Triglycerides are the main constituents of body fat in humans and other animals, as well as vegetable fat. They are also present in the blood to enable the bidirectional transference of adipose fat and blood glucose from the liver, and are a major component of human skin oils (Wikipedia). De novo biosynthesis of triglycerides is also known as the phosphatidic acid pathway, and it is mainly associated with the liver and adipose tissue. All membrane-localized enzymes are coloured dark green in the image. First, dihydroxyacetone phosphate (or glycerone phosphate) from glycolysis is used by the cytosolic enzyme glycerol-3-phosphate dehydrogenase [NAD(+)] to synthesize sn-glycerol 3-phosphate. Second, the mitochondrial outer membrane enzyme glycerol-3-phosphate acyltransferase esterifies an acyl-group to the sn-1 position of sn-glycerol 3-phosphate to form 1-acyl-sn-glycerol 3-phosphate (lysophosphatidic acid or LPA). The next three steps are localized to the endoplasmic reticulum membrane. The enzyme 1-acyl-sn-glycerol-3-phosphate acyltransferase converts LPA into phosphatidic acid (1,2-diacyl-sn-glycerol 3-phosphate) by esterifying an acyl-group to the sn-2 position of the glycerol backbone. Next, magnesium-dependent phosphatidate phosphatase catalyzes the conversion of phosphatidic acid into diacylglycerol. Last, the enzyme diacylglycerol O-acyltransferase synthesizes triacylglycerol from diacylglycerol and a fatty acyl-CoA.

Reactions
1. NADH + Dihydroxyacetone phosphate + Hydrogen Ion => NAD + Glycerol 3-phosphate; catalysed by Glycerol-3-phosphate dehydrogenase [NAD(+)], cytoplasmic (GPD1)
2. alpha-Linolenoyl-CoA + Glycerol 3-phosphate => Coenzyme A + LPA(18:3(9Z,12Z,15Z)/0:0); catalysed by Dihydroxyacetone phosphate acyltransferase (GNPAT)
3. Transport: LPA(18:3(9Z,12Z,15Z)/0:0) [Mitochondrial Outer Membrane] => LPA(18:3(9Z,12Z,15Z)/0:0) [Endoplasmic Reticulum Membrane]
4. LPA(18:3(9Z,12Z,15Z)/0:0) + Stearidonoyl-CoA => Coenzyme A + PA(18:3(9Z,12Z,15Z)/18:4(6Z,9Z,12Z,15Z)); catalysed by 1-acyl-sn-glycerol-3-phosphate acyltransferase alpha (AGPAT1)
5. Water + PA(18:3(9Z,12Z,15Z)/18:4(6Z,9Z,12Z,15Z)) => DG(18:3(9Z,12Z,15Z)/18:4(6Z,9Z,12Z,15Z)/0:0) + Phosphate; catalysed by Lipin 1 (LPIN1)
6. Eicosanoyl-CoA + DG(18:3(9Z,12Z,15Z)/18:4(6Z,9Z,12Z,15Z)/0:0) => Coenzyme A + TG(18:3(9Z,12Z,15Z)/18:4(6Z,9Z,12Z,15Z)/20:0); catalysed by Diacylglycerol O-acyltransferase 1 (DGAT1)

Linked pathways
Glycolysis via Dihydroxyacetone phosphate

Proteins
Glycerol-3-phosphate dehydrogenase [NAD(+)], cytoplasmic (GPD1, Q5EA88); Dihydroxyacetone phosphate acyltransferase (GNPAT, A4IF87); Lipin 1 (LPIN1, E1BPE8); Diacylglycerol O-acyltransferase 1 (DGAT1, Q8MK44); 1-acyl-sn-glycerol-3-phosphate acyltransferase alpha (AGPAT1, Q95JH2)

Metabolites
Coenzyme A; DG(18:3(9Z,12Z,15Z)/18:4(6Z,9Z,12Z,15Z)/0:0); Dihydroxyacetone phosphate; Eicosanoyl-CoA; Glycerol 3-phosphate; Hydrogen Ion; LPA(18:3(9Z,12Z,15Z)/0:0); NAD; NADH; PA(18:3(9Z,12Z,15Z)/18:4(6Z,9Z,12Z,15Z)); Phosphate; Stearidonoyl-CoA; TG(18:3(9Z,12Z,15Z)/18:4(6Z,9Z,12Z,15Z)/20:0); Water; alpha-Linolenoyl-CoA

References
PMID 8944226